One subsystem of initial_model (xw685813-arch/ecixeh674), a genome-scale metabolic model of an organism or community that the file does not name: 10 reactions and 13 genes.
The model file names no subsystems; reactions are grouped by the subsystem or pathway that their identifiers have in BiGG, VMH, KEGG or MetaCyc, so a group may be only a fragment of its pathway.

- H2O + LACT <=> D-Glucose + Galactose in the cytosol. Lactose galactohydrolase (EC 3.2.1.23, 3.2.1.108), encoded by Y3.CDS.947 and Y3.CDS.948. Rhea 28662, 10079; KEGG R01100, R06114; MetaNetX MNXR101000.
- H2O + Maltotetraose <=> D-Glucose + Amylotriose in the cytosol. Maltodextrin glucosidase (maltotetraose), encoded by Y3.CDS.938. MetaNetX MNXR142333, MNXR140105.
- H2O + Maltoheptaose <=> D-Glucose + Maltohexaose in the cytosol. Maltodextrin glucosidase (maltoheptaose), encoded by Y3.CDS.938. MetaNetX MNXR138618.
- Maltose + Maltohexaose <=> D-Glucose + Maltoheptaose in the cytosol. Amylomaltase (maltohexaose) (EC 2.4.1.25), encoded by Y3.CDS.3086. MetaNetX MNXR138050.
- Phosphate + Maltohexaose <=> Glucose-1-phosphate + Maltopentaose in the cytosol. Maltodextrin phosphorylase (maltohexaose), encoded by Y3.CDS.3085 and Y3.CDS.2402. MetaNetX MNXR138620, MNXR140397.
- Phosphate + Maltopentaose <=> Glucose-1-phosphate + Maltotetraose in the cytosol. Maltodextrin phosphorylase (maltopentaose), encoded by Y3.CDS.3085 and Y3.CDS.2402. MetaNetX MNXR138619, MNXR140396.
- NAD + D-mannitol-1-phosphate <=> NADH + H+ + D-fructose-6-phosphate in the cytosol. D-Mannitol-1-phosphate:NAD+ 5-oxidoreductase (EC 1.1.1.17), encoded by Y3.CDS.3284. KEGG R00758; MetaNetX MNXR138563.
- D-mannose-6-phosphate <=> D-fructose-6-phosphate in the cytosol. D-mannose-6-phosphate aldose-ketose-isomerase (EC 5.3.1.8), encoded by Y3.CDS.669 and Y3.CDS.1117 and Y3.CDS.1046. Rhea 12359; KEGG R00772; MetaNetX MNXR138575.
- ATP + D-Fructose => ADP + H+ + D-fructose-6-phosphate in the cytosol. ATP:D-fructose 6-phosphotransferase (EC 2.7.1.1, 2.7.1.4), encoded by Y3.CDS.2410. Rhea 16128; KEGG R00760; MetaNetX MNXR138514.
- H2O + Arbutin-6P <=> D-glucose-6-phosphate + Quinol in the cytosol. Arbutin 6-phosphate glucohydrolase (EC 3.2.1.86), encoded by Y3.CDS.1049 and Y3.CDS.1051. MetaNetX MNXR95165.

Genes: Y3.CDS.947, Y3.CDS.948, Y3.CDS.3085, Y3.CDS.2402, Y3.CDS.3284, Y3.CDS.2410, Y3.CDS.1049, Y3.CDS.1051, Y3.CDS.938, Y3.CDS.669, Y3.CDS.1117, Y3.CDS.1046, Y3.CDS.3086

Subsystem: Alternate Carbon Metabolism